SRR9220484.asm1 (Gibbons-Lab/2021_microbiome_course_data): Phosphonate and phosphinate metabolism
Organism: an organism or community that the file does not name
3 reactions and 1 gene.
The model file names no subsystems; reactions are grouped by the subsystem or pathway that their identifiers have in BiGG, VMH, KEGG or MetaCyc, so a group may be only a fragment of its pathway.

1. 2 aminoethylphosphonate pyruvate transaminase (AEPTA)
   2-Aminoethylphosphonate + Pyruvate <-> L-Alanine + Phosphonoacetaldehyde + H+  (cytosol)

2. Phosphonoaldehyde dehydrogenase   NADH (PALDO2)
   NADH + O2 + Phosphonoacetaldehyde <-> H2O + NAD+ + Phosphonoacetate  (cytosol)

3. Phosphonoacetate hydrolase (PHNACH)
   H2O + Phosphonoacetate -> Acetate + Phosphate  (cytosol)
   Genes: k141_113_35